# Nitrogen cycle - Persicimonas caeni
KEGG pathway pcay01310
Organism: Persicimonas caeni (Prokaryotes > Bacteria > Deltaproteobacteria > Persicimonas)
Derived from the reference map by orthology, which does not show that the pathway is active here.
Class: Pathway map

Denitrification, nitrate => nitrogen (module M00529, partly present)
(1) Nitrate => Nitrite. Nitrite + Acceptor + H2O <=> Nitrate + Reduced acceptor (R00798, EC 1.7.99.-). Catalysed by nitrate reductase (cytochrome): napA (FRD00_05390); nitrate reductase (cytochrome), electron transfer subunit: FRD00_05395.
  Alternative to step 1: Nitrate => Nitrite. 2 Ferrocytochrome + Nitrate <=> 2 Ferricytochrome + Nitrite + H2O (R03071, EC 1.9.6.1). Catalysed by nitrate reductase (cytochrome): napA.
(2) Nitrite => Nitric oxide. Nitric oxide + H2O + Ferricytochrome c <=> Nitrite + Ferrocytochrome c + H+ (R00783, EC 1.7.2.1). Catalysed by nitrite reductase (NO-forming): nirK (FRD00_05340). Alternatively: Nitric oxide + H2O + Oxidized azurin <=> Nitrite + Reduced azurin + H+ (R00785, EC 1.7.2.1). Catalysed by nitrite reductase (NO-forming): nirK.
(3) Nitric oxide => Nitrous oxide. Reaction R00294. No gene is listed for this step.
(4) Nitrous oxide => Nitrogen. Reaction R02804. No gene is listed for this step.
